Gut microbiome atlas model msp_1788: Glyoxylate and dicarboxylate metabolism
Organism: Lachnoanaerobaculum saburreum 2 (metagenomic species pangenome msp_1788)
4 reactions.
The model file names no subsystems; reactions are grouped by the subsystem or pathway that their identifiers have in BiGG, VMH, KEGG or MetaCyc, so a group may be only a fragment of its pathway.

reaction | equation | compartment | EC | gene rule | PMID
4-Hydroxy-2-oxoglutarate glyoxylate-lyase | 4-Hydroxy-2-oxoglutarate -> Pyruvate + Glyoxalate | cytosol | 4.1.3.16, 4.1.1.3, 4.1.2.14 | - | -
Formate:NAD+ oxidoreductase | NAD + Formate -> NADH + CO2 | cytosol | 1.2.1.2 | - | -
2-Phosphoglycolate phosphohydrolase | H2O + 2-Phosphoglycolate -> Phosphate + H+ + Glycolate | cytosol | 3.1.3.18 | - | -
Glycol:NAD+ oxidoreductase | NAD + 1,2-Ethanediol <-> NADH + H+ + Glycolaldehyde | cytosol | 1.1.1.77 | - | -